Clostridium difficile R20291 (csbl/Jenior_CdifficileGENRE_2021): Vitamin B6 metabolism
Organism: Clostridioides difficile R20291
5 reactions and 5 genes.
The model file names no subsystems; reactions are grouped by the subsystem or pathway that their identifiers have in BiGG, VMH, KEGG or MetaCyc, so a group may be only a fragment of its pathway.

reaction | equation | compartment | EC | gene rule | PMID
rxn01331_c: D-erythrose 4-phosphate:NAD+ oxidoreductase | H2O + NAD + D-Erythrose4-phosphate → NADH + 2 H+ + 4-Phosphoerythronate | cytosol | 1.2.1.72 | 645463.3.peg.1774 or 645463.3.peg.3219 | -
rxn00124_c: ATP:pyridoxal 5'-phosphotransferase | ATP + Pyridoxal → ADP + Pyridoxal phosphate + H+ | cytosol | 2.7.1.35 | 645463.3.peg.1272 or 645463.3.peg.2170 | -
rxn03446_c: O-Phospho-4-hydroxy-L-threonine phospho-lyase (adding water) | H2O + 4-(Phosphonooxy)-threonine → Phosphate + 4-Hydroxy-L-threonine | cytosol | 4.2.3.1 | 645463.3.peg.2169 | -
rxn01396_c: ATP:pyridoxine 5'-phosphotransferase | ATP + Pyridoxol → ADP + H+ + Pyridoxine phosphate | cytosol | 2.7.1.-, 2.7.1.35 | 645463.3.peg.1272 or 645463.3.peg.2170 | -
rxn01807_c: ATP:pyridoxal 5'-phosphotransferase | ATP + PM → ADP + H+ + Pyridoxamine phosphate | cytosol | 2.7.1.35 | 645463.3.peg.1272 or 645463.3.peg.2170 | -